One subsystem of Path2Models BMID000000140566, a genome-scale metabolic model of Bos taurus: 7 reactions and 5 genes.
The model assigns no subsystems; reactions are grouped by the KEGG pathway of their KEGG reaction, so a group may be only a fragment of its pathway. Arrows are two-way because the pipeline did not curate directions.

reaction | equation | compartment | EC | gene rule | PMID
Thiamin-triphosphate phosphohydrolase | Thiamin triphosphate + H2O <=> H(+) + Thiamine diphosphate + phosphate | intracellular | 3.6.1.28 | THTPA or TPK1 or MetaCyc_282090_MONOMER | -
ATP:thiamine-diphosphate phosphotransferase | Thiamin triphosphate + ADP <=> ATP + Thiamine diphosphate | intracellular | 2.7.4.15, 2.7.6.2 | TPK1 or THTPA | -
Thiamin diphosphate phosphohydrolase | H2O + Thiamine diphosphate <=> H(+) + thiamine(1+) monophosphate(2-) + phosphate | intracellular | 3.6.1.15 | NTPCR | -
ATP:thiamin-phosphate phosphotransferase | ATP + thiamine(1+) monophosphate(2-) <=> ADP + Thiamine diphosphate | intracellular | 2.7.4.16 | NTPCR | -
ATP:thiamine diphosphotransferase | H(+) + AMP + Thiamine diphosphate <=> ATP + Thiamine | intracellular | 2.7.6.2 | TPK1 | -
L-cysteine:[ThiI] sulfurtransferase | L-cysteine zwitterion + [Enzyme]-cysteine <=> L-alanine zwitterion + [Enzyme]-S-sulfanylcysteine | intracellular | 2.8.1.7 | NFS1 | -
1-Deoxy-D-xylulose-5-phosphate pyruvate-lyase (carboxylating) | H(+) + pyruvate + D-glyceraldehyde 3-phosphate <=> CO(2) + 1-deoxy-D-xylulose 5-phosphate(2-) | intracellular | 2.2.1.7 | - | -

Subsystem: Thiamine metabolism